Transport, extracellular in an organism or community that the file does not name
Subsystem of bin72.mdl (vicru93/Community-scale-metabolic-modelling-in-AD), a genome-scale metabolic model of an organism or community that the file does not name. It holds 14 reactions and 23 genes.
The model file names no subsystems; reactions are grouped by the subsystem or pathway that their identifiers have in BiGG, VMH, KEGG or MetaCyc, so a group may be only a fragment of its pathway.

1. Transport of cytidine, extracellular
   H+ [extracellular space] + Cytidine [extracellular space] <=> H+ [cytosol] + Cytidine [cytosol]
   Genes: bin72.fa_assembly.RAST.CDS.686 and bin72.fa_assembly.RAST.CDS.686_mRNA

2. Transport of thymidine, extracellular
   H+ [extracellular space] + Thymidine [extracellular space] <=> H+ [cytosol] + Thymidine [cytosol]
   Genes: bin72.fa_assembly.RAST.CDS.686 and bin72.fa_assembly.RAST.CDS.686_mRNA

3. potassium irreversible transport via proton symporter, EC 2.A.37.-.-
   H+ [extracellular space] + K+ [extracellular space] <=> H+ [cytosol] + K+ [cytosol]
   Genes: (bin72.fa_assembly.RAST.CDS.1454 and bin72.fa_assembly.RAST.CDS.1454_mRNA and bin72.fa_assembly.RAST.CDS.825_mRNA and bin72.fa_assembly.RAST.CDS.825) or (bin72.fa_assembly.RAST.CDS.824 and bin72.fa_assembly.RAST.CDS.824_mRNA)

4. Transport of deoxycytidine, extracellular
   H+ [extracellular space] + Deoxycytidine [extracellular space] <=> H+ [cytosol] + Deoxycytidine [cytosol]
   Genes: bin72.fa_assembly.RAST.CDS.686 and bin72.fa_assembly.RAST.CDS.686_mRNA

5. Proton sodium antiport
   H+ [cytosol] + Na+ [extracellular space] <=> H+ [extracellular space] + Na+ [cytosol]
   Genes: (bin72.fa_assembly.RAST.CDS.1016 and bin72.fa_assembly.RAST.CDS.1016_mRNA) or (bin72.fa_assembly.RAST.CDS.1187_mRNA and bin72.fa_assembly.RAST.CDS.1187) or (bin72.fa_assembly.RAST.CDS.860 and bin72.fa_assembly.RAST.CDS.860_mRNA)

6. phosphate transport in/out via three Na+ symporter, EC 2.A.58.-.-
   Phosphate [extracellular space] + 3 Na+ [extracellular space] => Phosphate [cytosol] + 3 Na+ [cytosol]
   Genes: bin72.fa_assembly.RAST.CDS.501 and bin72.fa_assembly.RAST.CDS.501_mRNA

7. L-fucose transport via proton symport
   H+ [extracellular space] + L-Fucose [extracellular space] <=> H+ [cytosol] + L-Fucose [cytosol]
   Genes: bin72.fa_assembly.RAST.CDS.100 and bin72.fa_assembly.RAST.CDS.100_mRNA

8. Cob(1)alamin transport via ABC system (periplasm), EC 3.6.3.33
   H2O [cytosol] + ATP [cytosol] + Cbl [extracellular space] => ADP [cytosol] + Phosphate [cytosol] + H+ [cytosol] + Cbl [cytosol]
   Genes: bin72.fa_assembly.RAST.CDS.647 and bin72.fa_assembly.RAST.CDS.646 and bin72.fa_assembly.RAST.CDS.1225

9. deoxyinosine transport in via proton symport (periplasm)
   H+ [extracellular space] + Deoxyinosine [extracellular space] <=> H+ [cytosol] + Deoxyinosine [cytosol]
   Genes: bin72.fa_assembly.RAST.CDS.686 and bin72.fa_assembly.RAST.CDS.686_mRNA

10. glycine transport in via sodium symport (periplasm)
   Glycine [extracellular space] + Na+ [extracellular space] <=> Glycine [cytosol] + Na+ [cytosol]
   Genes: bin72.fa_assembly.RAST.CDS.1845_mRNA and bin72.fa_assembly.RAST.CDS.1845

11. acetate reversible transport via proton symport, EC 2.A.1.13.-
   Acetate [extracellular space] + H+ [extracellular space] <=> Acetate [cytosol] + H+ [cytosol]

12. Methanol diffusion
   Methanol [extracellular space] <=> Methanol [cytosol]

13. sulfite transport via diffusion (extracellular to periplasm)
   Sulfite [cytosol] <=> Sulfite [extracellular space]

14. Thiamine transporter
   H+ [extracellular space] + Thiamin [extracellular space] => H+ [cytosol] + Thiamin [cytosol]